One subsystem of Path2Models BMID000000142101, a genome-scale metabolic model of Chlamydia psittaci 01DC11: 1 reaction and 1 gene.
The model assigns no subsystems; reactions are grouped by the KEGG pathway of their KEGG reaction, so a group may be only a fragment of its pathway. Arrows are two-way because the pipeline did not curate directions.

- (6R)-5,10-methylenetetrahydrofolate + H2O + glycine <=> L-serine + (6S)-5,6,7,8-tetrahydrofolate in the intracellular. 5,10-Methylenetetrahydrofolate:glycine hydroxymethyltransferase (EC 2.1.2.1), encoded by CPS0A_0256.

Subsystem: Cyanoamino acid metabolism